A KEGG organism pathway
Organism: Alteromonas mediterranea DE1 (Prokaryotes > Bacteria > other Gammaproteobacteria > Alteromonas)
The steps and any description are KEGG's general ones. This genome's genes are matched to them by orthology.

[Reaction sequence 1]
1. D-Fructose 6-phosphate => D-Glucosamine 6-phosphate. L-Glutamine + D-Fructose 6-phosphate <=> L-Glutamate + D-Glucosamine 6-phosphate (R00768, EC 2.6.1.16). Catalysed by glutamine---fructose-6-phosphate transaminase (isomerizing): amad1_19140.
2. D-Glucosamine 6-phosphate => alpha-D-Glucosamine 1-phosphate. alpha-D-Glucosamine 1-phosphate <=> D-Glucosamine 6-phosphate (R02060, EC 5.4.2.10). Catalysed by phosphoglucosamine mutase: glmM (amad1_09840).
3. alpha-D-Glucosamine 1-phosphate => N-Acetyl-alpha-D-glucosamine 1-phosphate. Acetyl-CoA + alpha-D-Glucosamine 1-phosphate <=> CoA + N-Acetyl-alpha-D-glucosamine 1-phosphate (R05332, EC 2.3.1.157). Catalysed by bifunctional UDP-N-acetylglucosamine pyrophosphorylase / glucosamine-1-phosphate N-acetyltransferase: amad1_19155.
4. N-Acetyl-alpha-D-glucosamine 1-phosphate => UDP-N-acetyl-alpha-D-glucosamine. UTP + N-Acetyl-alpha-D-glucosamine 1-phosphate <=> Diphosphate + UDP-N-acetyl-alpha-D-glucosamine (R00416, EC 2.7.7.23). Catalysed by bifunctional UDP-N-acetylglucosamine pyrophosphorylase / glucosamine-1-phosphate N-acetyltransferase: amad1_19155.
5. UDP-N-acetyl-alpha-D-glucosamine => UDP-N-acetyl-3-(1-carboxyvinyl)-D-glucosamine. Phosphoenolpyruvate + UDP-N-acetyl-alpha-D-glucosamine <=> UDP-N-acetyl-3-(1-carboxyvinyl)-D-glucosamine + Orthophosphate (R00660, EC 2.5.1.7). Catalysed by UDP-N-acetylglucosamine 1-carboxyvinyltransferase: amad1_03970.
6. UDP-N-acetyl-3-(1-carboxyvinyl)-D-glucosamine => UDP-N-acetylmuramate. UDP-N-acetylmuramate + NAD+ <=> UDP-N-acetyl-3-(1-carboxyvinyl)-D-glucosamine + NADH + H+ (R03191, EC 1.3.1.98). Catalysed by UDP-N-acetylmuramate dehydrogenase: amad1_17580. Alternatively: UDP-N-acetylmuramate + NADP+ <=> UDP-N-acetyl-3-(1-carboxyvinyl)-D-glucosamine + NADPH + H+ (R03192, EC 1.3.1.98). Catalysed by UDP-N-acetylmuramate dehydrogenase: amad1_17580.

[Reaction sequence 2]
1. D-Ribulose 5-phosphate => D-Arabinose 5-phosphate. D-Arabinose 5-phosphate <=> D-Ribulose 5-phosphate (R01530, EC 5.3.1.13). Catalysed by arabinose-5-phosphate isomerase: amad1_03930.
2. D-Arabinose 5-phosphate => 3-Deoxy-D-manno-octulosonate 8-phosphate. 3-Deoxy-D-manno-octulosonate 8-phosphate + Orthophosphate <=> Phosphoenolpyruvate + D-Arabinose 5-phosphate + H2O (R03254, EC 2.5.1.55). Catalysed by 2-dehydro-3-deoxyphosphooctonate aldolase (KDO 8-P synthase): amad1_07755.
3. 3-Deoxy-D-manno-octulosonate 8-phosphate => 3-Deoxy-D-manno-octulosonate. 3-Deoxy-D-manno-octulosonate 8-phosphate + H2O <=> 3-Deoxy-D-manno-octulosonate + Orthophosphate (R03350, EC 3.1.3.45). Catalysed by 3-deoxy-D-manno-octulosonate 8-phosphate phosphatase (KDO 8-P phosphatase): amad1_03925.
4. 3-Deoxy-D-manno-octulosonate => CMP-3-deoxy-D-manno-octulosonate. CTP + 3-Deoxy-D-manno-octulosonate <=> Diphosphate + CMP-3-deoxy-D-manno-octulosonate (R03351, EC 2.7.7.38). Catalysed by 3-deoxy-manno-octulosonate cytidylyltransferase (CMP-KDO synthetase): amad1_10225.

[Reaction sequence 3]
1. D-Glucose 1-phosphate => dTDP-glucose. dTTP + D-Glucose 1-phosphate <=> Diphosphate + dTDP-glucose (R02328, EC 2.7.7.24). Catalysed by glucose-1-phosphate thymidylyltransferase: amad1_17660.
2. dTDP-glucose => dTDP-4-oxo-6-deoxy-D-glucose. dTDP-glucose <=> dTDP-4-oxo-6-deoxy-D-glucose + H2O (R06513, EC 4.2.1.46). Catalysed by dTDP-glucose 4,6-dehydratase: amad1_17645.
3. dTDP-4-oxo-6-deoxy-D-glucose <=> dTDP-4-dehydro-beta-L-rhamnose (R06514, EC 5.1.3.13). Catalysed by dTDP-4-dehydrorhamnose 3,5-epimerase: amad1_17655.
4. dTDP-4-dehydro-beta-L-rhamnose => dTDP-L-rhamnose. dTDP-L-rhamnose + NADP+ <=> dTDP-4-dehydro-beta-L-rhamnose + NADPH + H+ (R02777, EC 1.1.1.133). Catalysed by dTDP-4-dehydrorhamnose reductase: amad1_17650.

[Reaction sequence 4]
1. alpha-D-Glucose => alpha-D-Glucose 6-phosphate. ATP + alpha-D-Glucose <=> ADP + alpha-D-Glucose 6-phosphate (R01786, EC 2.7.1.2). Catalysed by glucokinase: amad1_12155, amad1_12230, amad1_20315.
2. alpha-D-Glucose 6-phosphate => D-Glucose 1-phosphate. D-Glucose 1-phosphate <=> alpha-D-Glucose 6-phosphate (R00959, EC 5.4.2.2). Catalysed by phosphoglucomutase: amad1_07830.
3. D-Glucose 1-phosphate => UDP-glucose. UTP + D-Glucose 1-phosphate <=> Diphosphate + UDP-glucose (R00289, EC 2.7.7.9). Catalysed by UTP--glucose-1-phosphate uridylyltransferase: amad1_04730.

[Reaction sequence 5]
1. D-Fructose 6-phosphate <=> D-Mannose 6-phosphate. D-Mannose 6-phosphate <=> D-Fructose 6-phosphate (R00772, EC 5.3.1.8). Catalysed by mannose-1-phosphate guanylyltransferase / mannose-6-phosphate isomerase: amad1_17630.
2. D-Mannose 6-phosphate <=> D-Mannose 1-phosphate (R01818, EC 5.4.2.8). Catalysed by phosphomannomutase: amad1_10265.
3. D-Mannose 1-phosphate => GDP-mannose. GTP + D-Mannose 1-phosphate <=> Diphosphate + GDP-mannose (R00885, EC 2.7.7.13). Catalysed by mannose-1-phosphate guanylyltransferase / mannose-6-phosphate isomerase: amad1_17630.

[Reaction sequence 6]
1. alpha-D-Galactose => alpha-D-Galactose 1-phosphate. ATP + alpha-D-Galactose <=> ADP + alpha-D-Galactose 1-phosphate (R01092, EC 2.7.1.6). Catalysed by galactokinase: amad1_01125.
2. alpha-D-Galactose 1-phosphate => UDP-alpha-D-galactose. UDP-glucose + alpha-D-Galactose 1-phosphate <=> D-Glucose 1-phosphate + UDP-alpha-D-galactose (R00955, EC 2.7.7.12). Catalysed by UDPglucose--hexose-1-phosphate uridylyltransferase: amad1_01120.

[Reaction sequence 7]
1. UDP-glucose => UDP-glucuronate. UDP-glucose + H2O + 2 NAD+ <=> UDP-glucuronate + 2 NADH + 2 H+ (R00286, EC 1.1.1.22). Catalysed by UDPglucose 6-dehydrogenase: amad1_17635.
2. UDP-glucuronate <=> UDP-D-galacturonate (R01385, EC 5.1.3.6). Catalysed by UDP-glucuronate 4-epimerase: amad1_13975.

[Reaction sequence 8]
1. UDP-N-acetyl-alpha-D-glucosamine <=> UDP-N-acetyl-D-mannosamine (R00420, EC 5.1.3.14). Catalysed by UDP-N-acetylglucosamine 2-epimerase (non-hydrolysing): amad1_14045.
2. UDP-N-acetyl-D-mannosamine => UDP-N-acetyl-D-mannosaminouronate. UDP-N-acetyl-D-mannosamine + 2 NAD+ + H2O <=> UDP-N-acetyl-D-mannosaminouronate + 2 NADH + 2 H+ (R03317, EC 1.1.1.336). Catalysed by UDP-N-acetyl-D-mannosaminuronic acid dehydrogenase: amad1_14040.

[Reaction sequence 9]
1. UDP-glucose <=> UDP-alpha-D-galactose (R00291, EC 5.1.3.2). Catalysed by UDP-glucose 4-epimerase: amad1_01150, amad1_04675.
2. UDP-alpha-D-galactose <=> UDP-alpha-D-galactofuranose (R00505, EC 5.4.99.9). Catalysed by UDP-galactopyranose mutase: amad1_05240.

[Further reactions]
* UDP-N-acetyl-alpha-D-glucosamine => UDP-2-acetamido-2,6-dideoxy-beta-L-arabino-hexos-4-ulose. UDP-N-acetyl-alpha-D-glucosamine <=> UDP-2-acetamido-2,6-dideoxy-beta-L-arabino-hexos-4-ulose + H2O (R09697, EC 4.2.1.115). Catalysed by UDP-N-acetylglucosamine 4,6-dehydratase: amad1_05150.
* Pseudaminic acid => CMP-pseudaminic acid. Pseudaminic acid + CTP <=> CMP-pseudaminic acid + Diphosphate (R09843, EC 2.7.7.81). Catalysed by pseudaminic acid cytidylyltransferase: amad1_05250.
* Sedoheptulose 7-phosphate <=> D-glycero-beta-D-manno-Heptose 7-phosphate (R05645, EC 5.3.1.28). Catalysed by D-sedoheptulose 7-phosphate isomerase: amad1_15575.
* Sedoheptulose 7-phosphate <=> D-glycero-alpha-D-manno-Heptose 7-phosphate (R09769, EC 5.3.1.28). Catalysed by D-sedoheptulose 7-phosphate isomerase: amad1_15575.
* 1,6-Anhydro-N-acetyl-beta-muramate => N-Acetylmuramic acid 6-phosphate. ATP + 1,6-Anhydro-N-acetyl-beta-muramate + H2O <=> ADP + N-Acetylmuramic acid 6-phosphate (R12755, EC 2.7.1.170). Catalysed by anhydro-N-acetylmuramic acid kinase: anmK (amad1_15785).
* D-Glucose 1-phosphate => ADP-glucose. ATP + D-Glucose 1-phosphate <=> Diphosphate + ADP-glucose (R00948, EC 2.7.7.27). Catalysed by glucose-1-phosphate adenylyltransferase: glgC (amad1_08435).
* alpha-D-Glucose 6-phosphate <=> D-Fructose 6-phosphate (R13199, EC 5.3.1.9). Catalysed by glucose-6-phosphate isomerase: pgi (amad1_15395).
* UDP-L-arabinose <=> UDP-L-arabinofuranose (R09009, EC 5.4.99.9). Catalysed by UDP-galactopyranose mutase: amad1_05240.
* D-Fructose => D-Fructose 6-phosphate. ATP + D-Fructose <=> ADP + D-Fructose 6-phosphate (R00760, EC 2.7.1.4). Catalysed by fructokinase: amad1_18700.

The pathway described above: Biosynthesis of nucleotide sugars - Alteromonas mediterranea DE1
KEGG pathway amaa01250
Class: Pathway map

[Modules complete in this genome]
* CMP-KDO biosynthesis, ribulose-5P => CMP-KDO (M00063)
* UDP-Glc biosynthesis, Glc => UDP-Glc (M00549)
* UDP-Gal biosynthesis, Gal => UDP-Gal (M00554)
* dTDP-L-Rha biosynthesis, Glc-1P => dTDP-L-Rha (M00793)
* UDP-GlcNAc biosynthesis, prokaryotes, Fru-6P => UDP-GlcNAc (M00909)
* UDP-MurNAc biosynthesis, Fru-6P => UDP-MurNAc (M00995)
* UDP-GlcA/GalA biosynthesis, UDP-Glc => UDP-GlcA => UDP-GalA (M00999)
* UDP-ManNAcA biosynthesis, UDP-GlcNAc => UDP-ManNAcA (M01014)
* UDP-Galf biosynthesis, UDP-Glc => UDP-Galf (M01004)
* GDP-Man biosynthesis, Fru-6P => GDP-Man (M01000)
